Path2Models BMID000000140758: Isoquinoline alkaloid biosynthesis
Organism: Chlamydia trachomatis (strain D/UW-3/Cx)
2 reactions and 1 gene.
The model assigns no subsystems; reactions are grouped by the KEGG pathway of their KEGG reaction, so a group may be only a fragment of its pathway. Arrows are two-way because the pipeline did not curate directions.

- 2-oxoglutarate + L-tyrosine zwitterion <-> 3-(4-hydroxyphenyl)pyruvate + L-glutamate in the intracellular. L-tyrosine:2-oxoglutarate aminotransferase (EC 2.6.1.1, 2.6.1.5, 2.6.1.57, 2.6.1.9), encoded by CT637.
- H(+) + H2O + dioxygen + L-tyrosine zwitterion <-> H(+) + NH4(+) + 3-(4-hydroxyphenyl)pyruvate + hydrogen peroxide in the intracellular. L-Tyrosine:oxygen oxidoreductase (deaminating) (EC 1.4.3.2), encoded by CT637.